One subsystem of Psychrobacter_sp__S18_bc14__testmultiplegenomes_RAST_fbamodel_SEED_model (TheMEMOLab/SalmonMicrobialGenomeAtlas_SMGA), a genome-scale metabolic model of Psychrobacter sp.: 14 reactions and 19 genes.
The model file names no subsystems; reactions are grouped by the subsystem or pathway that their identifiers have in BiGG, VMH, KEGG or MetaCyc, so a group may be only a fragment of its pathway.

1. (S)-3-Hydroxyhexadecanoyl-CoA hydro-lyase, EC 4.2.1.17, 4.2.1.74
   (S)-3-Hydroxyhexadecanoyl-CoA <=> H2O + (2E)-Hexadecenoyl-CoA  (cytosol_0)
   Genes: (Psychrobacter_sp._S18_bc14__testmultiplegenomes.RAST.CDS.39 or Psychrobacter_sp._S18_bc14__testmultiplegenomes.RAST.CDS.250 or Psychrobacter_sp._S18_bc14__testmultiplegenomes.RAST.CDS.2930 or Psychrobacter_sp._S18_bc14__testmultiplegenomes.RAST.CDS.1960 or Psychrobacter_sp._S18_bc14__testmultiplegenomes.RAST.CDS.2336 or Psychrobacter_sp._S18_bc14__testmultiplegenomes.RAST.CDS.1959) or (Psychrobacter_sp._S18_bc14__testmultiplegenomes.RAST.CDS.376 or Psychrobacter_sp._S18_bc14__testmultiplegenomes.RAST.CDS.375)

2. (S)-Hydroxyhexanoyl-CoA:NAD+ oxidoreductase, EC 1.1.1.211, 1.1.1.35
   NAD + (S)-Hydroxyhexanoyl-CoA <=> NADH + H+ + 3-Oxohexanoyl-CoA  (cytosol_0)
   Genes: Psychrobacter_sp._S18_bc14__testmultiplegenomes.RAST.CDS.3391 or Psychrobacter_sp._S18_bc14__testmultiplegenomes.RAST.CDS.1959 or Psychrobacter_sp._S18_bc14__testmultiplegenomes.RAST.CDS.1960 or Psychrobacter_sp._S18_bc14__testmultiplegenomes.RAST.CDS.3390 or Psychrobacter_sp._S18_bc14__testmultiplegenomes.RAST.CDS.250

3. butanoyl CoA acetyl CoA C butanoyltransferase, EC 2.3.1.16, 2.3.1.9
   Acetyl-CoA + Butyryl-CoA <=> CoA + 3-Oxohexanoyl-CoA  (cytosol_0)
   Genes: (Psychrobacter_sp._S18_bc14__testmultiplegenomes.RAST.CDS.1958 or Psychrobacter_sp._S18_bc14__testmultiplegenomes.RAST.CDS.3388 or Psychrobacter_sp._S18_bc14__testmultiplegenomes.RAST.CDS.3389 or Psychrobacter_sp._S18_bc14__testmultiplegenomes.RAST.CDS.2777 or Psychrobacter_sp._S18_bc14__testmultiplegenomes.RAST.CDS.2776 or Psychrobacter_sp._S18_bc14__testmultiplegenomes.RAST.CDS.972) or (Psychrobacter_sp._S18_bc14__testmultiplegenomes.RAST.CDS.2776 or Psychrobacter_sp._S18_bc14__testmultiplegenomes.RAST.CDS.2777 or Psychrobacter_sp._S18_bc14__testmultiplegenomes.RAST.CDS.3389 or Psychrobacter_sp._S18_bc14__testmultiplegenomes.RAST.CDS.3388 or Psychrobacter_sp._S18_bc14__testmultiplegenomes.RAST.CDS.251 or Psychrobacter_sp._S18_bc14__testmultiplegenomes.RAST.CDS.294)

4. (S)-Hydroxyhexanoyl-CoA hydro-lyase, EC 4.2.1.-, 4.2.1.17, 4.2.1.74
   (S)-Hydroxyhexanoyl-CoA <=> H2O + (2E)-Hexenoyl-CoA  (cytosol_0)
   Genes: (Psychrobacter_sp._S18_bc14__testmultiplegenomes.RAST.CDS.376 or Psychrobacter_sp._S18_bc14__testmultiplegenomes.RAST.CDS.375) or (Psychrobacter_sp._S18_bc14__testmultiplegenomes.RAST.CDS.2336 or Psychrobacter_sp._S18_bc14__testmultiplegenomes.RAST.CDS.1960 or Psychrobacter_sp._S18_bc14__testmultiplegenomes.RAST.CDS.1959 or Psychrobacter_sp._S18_bc14__testmultiplegenomes.RAST.CDS.2930 or Psychrobacter_sp._S18_bc14__testmultiplegenomes.RAST.CDS.39 or Psychrobacter_sp._S18_bc14__testmultiplegenomes.RAST.CDS.250)

5. Hexanoyl-CoA:acetyl-CoA C-acyltransferase, EC 2.3.1.16
   Acetyl-CoA + Hexanoyl-CoA <=> CoA + 3-Oxooctanoyl-CoA  (cytosol_0)
   Genes: Psychrobacter_sp._S18_bc14__testmultiplegenomes.RAST.CDS.1958 or Psychrobacter_sp._S18_bc14__testmultiplegenomes.RAST.CDS.3388 or Psychrobacter_sp._S18_bc14__testmultiplegenomes.RAST.CDS.3389 or Psychrobacter_sp._S18_bc14__testmultiplegenomes.RAST.CDS.2777 or Psychrobacter_sp._S18_bc14__testmultiplegenomes.RAST.CDS.2776 or Psychrobacter_sp._S18_bc14__testmultiplegenomes.RAST.CDS.972

6. (S)-Hydroxydecanoyl-CoA hydro-lyase, EC 4.2.1.17, 4.2.1.74
   (S)-Hydroxydecanoyl-CoA <=> H2O + (2E)-Decenoyl-CoA  (cytosol_0)
   Genes: (Psychrobacter_sp._S18_bc14__testmultiplegenomes.RAST.CDS.250 or Psychrobacter_sp._S18_bc14__testmultiplegenomes.RAST.CDS.39 or Psychrobacter_sp._S18_bc14__testmultiplegenomes.RAST.CDS.1959 or Psychrobacter_sp._S18_bc14__testmultiplegenomes.RAST.CDS.1960 or Psychrobacter_sp._S18_bc14__testmultiplegenomes.RAST.CDS.2336 or Psychrobacter_sp._S18_bc14__testmultiplegenomes.RAST.CDS.2930) or (Psychrobacter_sp._S18_bc14__testmultiplegenomes.RAST.CDS.376 or Psychrobacter_sp._S18_bc14__testmultiplegenomes.RAST.CDS.375)

7. (S)-3-Hydroxydodecanoyl-CoA hydro-lyase, EC 4.2.1.17, 4.2.1.74
   (S)-3-Hydroxydodecanoyl-CoA <=> H2O + (2E)-Dodecenoyl-CoA  (cytosol_0)
   Genes: (Psychrobacter_sp._S18_bc14__testmultiplegenomes.RAST.CDS.250 or Psychrobacter_sp._S18_bc14__testmultiplegenomes.RAST.CDS.39 or Psychrobacter_sp._S18_bc14__testmultiplegenomes.RAST.CDS.1960 or Psychrobacter_sp._S18_bc14__testmultiplegenomes.RAST.CDS.2336 or Psychrobacter_sp._S18_bc14__testmultiplegenomes.RAST.CDS.1959 or Psychrobacter_sp._S18_bc14__testmultiplegenomes.RAST.CDS.2930) or (Psychrobacter_sp._S18_bc14__testmultiplegenomes.RAST.CDS.376 or Psychrobacter_sp._S18_bc14__testmultiplegenomes.RAST.CDS.375)

8. Octanoyl-CoA:acetyl-CoA C-acyltransferase, EC 2.3.1.16
   Acetyl-CoA + Octanoyl-CoA <=> CoA + 3-Oxodecanoyl-CoA  (cytosol_0)
   Genes: (Psychrobacter_sp._S18_bc14__testmultiplegenomes.RAST.CDS.972 or Psychrobacter_sp._S18_bc14__testmultiplegenomes.RAST.CDS.2776 or Psychrobacter_sp._S18_bc14__testmultiplegenomes.RAST.CDS.2777 or Psychrobacter_sp._S18_bc14__testmultiplegenomes.RAST.CDS.3388 or Psychrobacter_sp._S18_bc14__testmultiplegenomes.RAST.CDS.3389 or Psychrobacter_sp._S18_bc14__testmultiplegenomes.RAST.CDS.1958) or (Psychrobacter_sp._S18_bc14__testmultiplegenomes.RAST.CDS.1958 or Psychrobacter_sp._S18_bc14__testmultiplegenomes.RAST.CDS.3388 or Psychrobacter_sp._S18_bc14__testmultiplegenomes.RAST.CDS.3389 or Psychrobacter_sp._S18_bc14__testmultiplegenomes.RAST.CDS.2777 or Psychrobacter_sp._S18_bc14__testmultiplegenomes.RAST.CDS.972 or Psychrobacter_sp._S18_bc14__testmultiplegenomes.RAST.CDS.2776)

9. myristoyl-CoA:acetylCoA C-myristoyltransferase, EC 2.3.1.155, 2.3.1.16
   Acetyl-CoA + Myristoyl-CoA <=> CoA + 3-Oxopalmitoyl-CoA  (cytosol_0)
   Genes: Psychrobacter_sp._S18_bc14__testmultiplegenomes.RAST.CDS.2776 or Psychrobacter_sp._S18_bc14__testmultiplegenomes.RAST.CDS.972 or Psychrobacter_sp._S18_bc14__testmultiplegenomes.RAST.CDS.2777 or Psychrobacter_sp._S18_bc14__testmultiplegenomes.RAST.CDS.3388 or Psychrobacter_sp._S18_bc14__testmultiplegenomes.RAST.CDS.3389 or Psychrobacter_sp._S18_bc14__testmultiplegenomes.RAST.CDS.1958

10. (S)-Hydroxyoctanoyl-CoA hydro-lyase, EC 4.2.1.17, 4.2.1.74
   (S)-Hydroxyoctanoyl-CoA <=> H2O + (2E)-Octenoyl-CoA  (cytosol_0)
   Genes: (Psychrobacter_sp._S18_bc14__testmultiplegenomes.RAST.CDS.39 or Psychrobacter_sp._S18_bc14__testmultiplegenomes.RAST.CDS.250 or Psychrobacter_sp._S18_bc14__testmultiplegenomes.RAST.CDS.2336 or Psychrobacter_sp._S18_bc14__testmultiplegenomes.RAST.CDS.1960 or Psychrobacter_sp._S18_bc14__testmultiplegenomes.RAST.CDS.1959 or Psychrobacter_sp._S18_bc14__testmultiplegenomes.RAST.CDS.2930) or (Psychrobacter_sp._S18_bc14__testmultiplegenomes.RAST.CDS.376 or Psychrobacter_sp._S18_bc14__testmultiplegenomes.RAST.CDS.375)

11. Decanoyl-CoA:acetyl-CoA C-acyltransferase, EC 2.3.1.16
   Acetyl-CoA + Decanoyl-CoA <=> CoA + 3-Oxododecanoyl-CoA  (cytosol_0)
   Genes: (Psychrobacter_sp._S18_bc14__testmultiplegenomes.RAST.CDS.3388 or Psychrobacter_sp._S18_bc14__testmultiplegenomes.RAST.CDS.3389 or Psychrobacter_sp._S18_bc14__testmultiplegenomes.RAST.CDS.1958 or Psychrobacter_sp._S18_bc14__testmultiplegenomes.RAST.CDS.2776 or Psychrobacter_sp._S18_bc14__testmultiplegenomes.RAST.CDS.972 or Psychrobacter_sp._S18_bc14__testmultiplegenomes.RAST.CDS.2777) or (Psychrobacter_sp._S18_bc14__testmultiplegenomes.RAST.CDS.1958 or Psychrobacter_sp._S18_bc14__testmultiplegenomes.RAST.CDS.3389 or Psychrobacter_sp._S18_bc14__testmultiplegenomes.RAST.CDS.3388 or Psychrobacter_sp._S18_bc14__testmultiplegenomes.RAST.CDS.2777 or Psychrobacter_sp._S18_bc14__testmultiplegenomes.RAST.CDS.2776 or Psychrobacter_sp._S18_bc14__testmultiplegenomes.RAST.CDS.972)

12. Palmitoyl-CoA hydrolase, EC 3.1.2.2, 3.1.2.22
   H2O + Palmitoyl-CoA => CoA + H+ + Palmitate  (cytosol_0)
   Genes: Psychrobacter_sp._S18_bc14__testmultiplegenomes.RAST.CDS.2041

13. (S)-3-Hydroxytetradecanoyl-CoA hydro-lyase, EC 4.2.1.17, 4.2.1.74
   (S)-3-Hydroxytetradecanoyl-CoA <=> H2O + (2E)-Tetradecenoyl-CoA  (cytosol_0)
   Genes: (Psychrobacter_sp._S18_bc14__testmultiplegenomes.RAST.CDS.39 or Psychrobacter_sp._S18_bc14__testmultiplegenomes.RAST.CDS.250 or Psychrobacter_sp._S18_bc14__testmultiplegenomes.RAST.CDS.2930 or Psychrobacter_sp._S18_bc14__testmultiplegenomes.RAST.CDS.1960 or Psychrobacter_sp._S18_bc14__testmultiplegenomes.RAST.CDS.1959 or Psychrobacter_sp._S18_bc14__testmultiplegenomes.RAST.CDS.2336) or (Psychrobacter_sp._S18_bc14__testmultiplegenomes.RAST.CDS.376 or Psychrobacter_sp._S18_bc14__testmultiplegenomes.RAST.CDS.375)

14. Lauroyl-CoA:acetyl-CoA C-acyltransferase, EC 2.3.1.16
   Acetyl-CoA + Lauroyl-CoA <=> CoA + 3-Oxotetradecanoyl-CoA  (cytosol_0)
   Genes: (Psychrobacter_sp._S18_bc14__testmultiplegenomes.RAST.CDS.3389 or Psychrobacter_sp._S18_bc14__testmultiplegenomes.RAST.CDS.3388 or Psychrobacter_sp._S18_bc14__testmultiplegenomes.RAST.CDS.1958 or Psychrobacter_sp._S18_bc14__testmultiplegenomes.RAST.CDS.972 or Psychrobacter_sp._S18_bc14__testmultiplegenomes.RAST.CDS.2776 or Psychrobacter_sp._S18_bc14__testmultiplegenomes.RAST.CDS.2777) or (Psychrobacter_sp._S18_bc14__testmultiplegenomes.RAST.CDS.972 or Psychrobacter_sp._S18_bc14__testmultiplegenomes.RAST.CDS.2776 or Psychrobacter_sp._S18_bc14__testmultiplegenomes.RAST.CDS.2777 or Psychrobacter_sp._S18_bc14__testmultiplegenomes.RAST.CDS.3388 or Psychrobacter_sp._S18_bc14__testmultiplegenomes.RAST.CDS.3389 or Psychrobacter_sp._S18_bc14__testmultiplegenomes.RAST.CDS.1958)

Subsystem: Fatty acid elongation